Path2Models BMID000000140378: Galactose metabolism
Organism: Rhizobium leguminosarum bv. trifolii (strain WSM2304)
28 reactions and 37 genes.
The model assigns no subsystems; reactions are grouped by the KEGG pathway of their KEGG reaction, so a group may be only a fragment of its pathway. Arrows are two-way because the pipeline did not curate directions.

- alpha-D-glucose 6-phosphate(2-) ⇌ alpha-D-glucose 1-phosphate(2-) in the intracellular. alpha-D-Glucose 1-phosphate 1,6-phosphomutase (EC 5.4.2.10, 5.4.2.2, 5.4.2.5, 5.4.2.6, 5.4.2.8), encoded by Rleg2_3351 or MetaCyc_GJB3_3030_MONOMER or MetaCyc_GJB3_3397_MONOMER.
- H(+) + diphosphate(3-) + UDP-D-glucose(2-) ⇌ H(+) + UTP (3-) + alpha-D-glucose 1-phosphate(2-) in the intracellular. UTP:alpha-D-glucose-1-phosphate uridylyltransferase (EC 2.7.7.9), encoded by Rleg2_3313 or MetaCyc_GJB3_3358_MONOMER.
- alpha-D-galactose 1-phosphate(2-) + UDP-D-glucose(2-) ⇌ alpha-D-glucose 1-phosphate(2-) + UDP-alpha-D-galactose in the intracellular. UDP-glucose:alpha-D-galactose-1-phosphate uridylyltransferase (EC 2.7.7.12), no gene assigned.
- UDP-D-glucose(2-) ⇌ UDP-alpha-D-galactose in the intracellular. UDP-glucose 4-epimerase (EC 5.1.3.2), encoded by Rleg2_0227 or Rleg2_3859 or Rleg2_4002 or Rleg2_5599 or Rleg2_6416 or MetaCyc_GJB3_230_MONOMER or MetaCyc_GJB3_3914_MONOMER or MetaCyc_GJB3_4064_MONOMER.
- UDP-alpha-D-galactose ⇌ UDP-alpha-D-galactofuranose in the intracellular. UDP-D-galactopyranose furanomutase (EC 5.4.99.9), no gene assigned.
- H(+) + alpha-D-glucose 6-phosphate(2-) + ADP ⇌ ATP + alpha-D-glucose in the intracellular. ATP:alpha-D-glucose 6-phosphotransferase (EC 2.7.1.1, 2.7.1.2), encoded by Rleg2_4129 or Rleg2_5489 or Rleg2_4979.
- H2O + lactose ⇌ D-galactopyranose + alpha-D-glucose in the intracellular. Lactose galactohydrolase (EC 3.2.1.108, 3.2.1.23), encoded by Rleg2_3487.
- H2O + alpha-D-glucose 6-phosphate(2-) ⇌ phosphate + alpha-D-glucose in the intracellular. alpha-D-Glucose 6-phosphate phosphohydrolase (EC 3.1.3.9), encoded by Rleg2_4129 or Rleg2_4979 or Rleg2_5489.
- raffinose + D-galactopyranose ⇌ stachyose + H2O in the intracellular. R03634 (EC 3.2.1.22), encoded by Rleg2_4755 or Rleg2_5903 or Rleg2_5908.
- stachyose + H2O ⇌ beta-D-fructofuranose + manninotriose in the intracellular. Stachyose fructohydrolase (EC 3.2.1.26), encoded by Rleg2_5749.
- melibiose + D-galactopyranose ⇌ manninotriose + H2O in the intracellular. R05549 (EC 3.2.1.22), encoded by Rleg2_4755 or Rleg2_5903 or Rleg2_5908.
- sucrose + H2O ⇌ beta-D-fructofuranose + D-glucopyranose in the intracellular. sucrose glucohydrolase (EC 3.2.1.10, 3.2.1.20, 3.2.1.26, 3.2.1.48), encoded by Rleg2_0358 or Rleg2_2833.
- H2O + raffinose ⇌ melibiose + beta-D-fructofuranose in the intracellular. Raffinose fructohydrolase (EC 3.2.1.26), encoded by Rleg2_5749.
- melibiose + H2O ⇌ D-glucopyranose + D-galactopyranose in the intracellular. melibiose galactohydrolase (EC 3.2.1.20, 3.2.1.22), encoded by Rleg2_4755 or Rleg2_5903 or Rleg2_5908.
- H2O + raffinose ⇌ sucrose + D-galactopyranose in the intracellular. Raffinose galactohydrolase (EC 3.2.1.22), encoded by Rleg2_4755 or Rleg2_5903 or Rleg2_5908.
- H2O + 3-beta-D-galactosyl-sn-glycerol ⇌ alditol + D-galactopyranose in the intracellular. Galactosylglycerol galactohydrolase (EC 3.2.1.22), encoded by Rleg2_4755 or Rleg2_5903 or Rleg2_5908.
- H2O + Epimelibiose ⇌ D-mannopyranose + D-galactopyranose in the intracellular. Epimelibiose galactohydrolase (EC 3.2.1.22), encoded by Rleg2_4755 or Rleg2_5903 or Rleg2_5908.
- H2O + 1-O-β-D-glucopyranosyl-D-mannitol ⇌ D-glucitol + D-galactopyranose in the intracellular. Melibiitol galactohydrolase (EC 3.2.1.22), encoded by Rleg2_4755 or Rleg2_5903 or Rleg2_5908.
- H2O + alpha-D-galactosyl-(1->3)-1D-myo-inositol ⇌ myo-inositol + D-galactopyranose in the intracellular. 3-O-alpha-D-Galactosyl-1D-myo-inositol galactohydrolase (EC 3.2.1.22), encoded by Rleg2_4755 or Rleg2_5903 or Rleg2_5908.
- H(+) + NADH(2-) + D-galactono-1,4-lactone ⇌ NAD(+) + D-galactopyranose in the intracellular. D-Galactose:NAD+ 1-oxidoreductase (EC 1.1.1.48), encoded by Rleg2_1072.
- H(+) + D-galactono-1,4-lactone + NADPH ⇌ NADP(+) + D-galactopyranose in the intracellular. D-Galactose:NADP+ 1-oxidoreductase (EC 1.1.1.120, 1.1.1.48), encoded by Rleg2_1072.
- H2O + galactan ⇌ galactan + D-galactopyranose in the intracellular. Galactan galactohydrolase (EC 3.2.1.23), encoded by Rleg2_2323 or Rleg2_3487.
- D-tagatose 1,6-bisphosphate ⇌ D-glyceraldehyde 3-phosphate + glycerone phosphate in the intracellular. D-tagatose 1,6-bisphosphate D-glyceraldehyde-3-phosphate-lyase (glycerone-phosphate-forming) (EC 4.1.2.40), encoded by Rleg2_0262 or Rleg2_4762 or MetaCyc_GJB3_4828_MONOMER.
- pyruvate + D-glyceraldehyde 3-phosphate ⇌ 6-phosphonato-2-dehydro-3-deoxy-D-galactate(3-) in the intracellular. 2-dehydro-3-deoxy-D-galactonate-6-phosphate D-glyceraldehyde-3-phosphate-lyase (pyruvate-forming) (EC 4.1.2.21), encoded by Rleg2_0501 or MetaCyc_GJB3_508_MONOMER.
- H(+) + ADP + 6-phosphonato-2-dehydro-3-deoxy-D-galactate(3-) ⇌ 2-dehydro-3-deoxy-D-galactonate + ATP in the intracellular. ATP:2-dehydro-3-deoxy-galactonokinase (EC 2.7.1.58), encoded by Rleg2_0502 or MetaCyc_GJB3_509_MONOMER.
- D-galactonate ⇌ 2-dehydro-3-deoxy-D-galactonate + H2O in the intracellular. D-Galactonate hydro-lyase (EC 4.2.1.6), encoded by Rleg2_3479 or Rleg2_3671 or MetaCyc_GJB3_3525_MONOMER.
- H2O + N-acetyl-D-galactosamine 6-phosphate ⇌ acetate + D-galactosamine 6-phosphate in the intracellular. N-acetyl-D-galactosamine 6-phosphate amidohydrolase (EC 3.5.1.25), encoded by MetaCyc_GJB3_3856_MONOMER.
- H(+) + D-tagatose 1,6-bisphosphate + ADP ⇌ ATP + D-tagatofuranose 6-phosphate(2-) in the intracellular. ATP:D-tagatose-6-phosphate 1-phosphotransferase (EC 2.7.1.11, 2.7.1.144, 2.7.1.145, 2.7.1.56), encoded by MetaCyc_GJB3_267_MONOMER.

Genes: Rleg2_3351, MetaCyc_GJB3_3030_MONOMER, MetaCyc_GJB3_3397_MONOMER, Rleg2_4129, Rleg2_5489, Rleg2_4979, Rleg2_3313, MetaCyc_GJB3_3358_MONOMER, Rleg2_4755, Rleg2_5903, Rleg2_5908, Rleg2_0262, Rleg2_4762, MetaCyc_GJB3_4828_MONOMER, Rleg2_0501, MetaCyc_GJB3_508_MONOMER, Rleg2_5749, Rleg2_0358, Rleg2_2833, Rleg2_3487, Rleg2_0227, Rleg2_3859, Rleg2_4002, Rleg2_5599, Rleg2_6416, MetaCyc_GJB3_230_MONOMER, MetaCyc_GJB3_3914_MONOMER, MetaCyc_GJB3_4064_MONOMER, Rleg2_0502, MetaCyc_GJB3_509_MONOMER, Rleg2_3479, Rleg2_3671, MetaCyc_GJB3_3525_MONOMER, Rleg2_1072, Rleg2_2323, MetaCyc_GJB3_3856_MONOMER, MetaCyc_GJB3_267_MONOMER